Cardiolipin Biosynthesis CL(a-13:0/i-20:0/i-17:0/i-15:0)[rac] (PW498751)

Organism: Homo sapiens
Category: Metabolic

Description:
Cardiolipin (CL) is an important component of the inner mitochondrial membrane where it constitutes about 20% of the total lipid composition. It is essential for the optimal function of numerous enzymes that are involved in mitochondrial energy metabolism (Wikipedia). Cardiolipin biosynthesis occurs mainly in the mitochondria, but there also exists an alternative synthesis route for CDP-diacylglycerol that takes place in the endoplasmic reticulum. This second route may supplement this pathway. All membrane-localized enzymes are coloured dark green in the image. First, dihydroxyacetone phosphate (or glycerone phosphate) from glycolysis is used by the cytosolic enzyme glycerol-3-phosphate dehydrogenase [NAD(+)] to synthesize sn-glycerol 3-phosphate. Second, the mitochondrial outer membrane enzyme glycerol-3-phosphate acyltransferase esterifies an acyl-group to the sn-1 position of sn-glycerol 3-phosphate to form 1-acyl-sn-glycerol 3-phosphate (lysophosphatidic acid or LPA). Third, the enzyme 1-acyl-sn-glycerol-3-phosphate acyltransferase converts LPA into phosphatidic acid (PA or 1,2-diacyl-sn-glycerol 3-phosphate) by esterifying an acyl-group to the sn-2 position of the glycerol backbone. PA is then transferred to the inner mitochondrial membrane to continue cardiolipin synthesis. Fourth, magnesium-dependent phosphatidate cytidylyltransferase catalyzes the conversion of PA into CDP-diacylglycerol. Fifth, CDP-diacylglycerol--glycerol-3-phosphate 3-phosphatidyltransferase synthesizes phosphatidylglycerophosphate (PGP). Sixth, phosphatidylglycerophosphatase and protein-tyrosine phosphatase dephosphorylates PGP to form phosphatidylglycerol (PG). Last, cardiolipin synthase catalyzes the synthesis of cardiolipin by transferring a phosphatidyl group from a second CDP-diacylglycerol to PG. It requires a divalent metal cation cofactor.

Proteins:
Glycerol-3-phosphate dehydrogenase [NAD(+)], cytoplasmic (GPD1, P21695); 1-Acyl-sn-glycerol-3-phosphate acyltransferase epsilon (AGPAT5, Q9NUQ2); Phosphatidate cytidylyltransferase 2 (CDS2, O95674); CDP-diacylglycerol--glycerol-3-phosphate 3-phosphatidyltransferase, mitochondrial (PGS1, Q32NB8); Phosphatidylglycerophosphatase and protein-tyrosine phosphatase 1 (PTPMT1, Q8WUK0); Cardiolipin synthase (CRLS1, Q9UJA2); Glycerol-3-phosphate acyltransferase

Genes in the diagram:
GPAM

Metabolites:
Anteisotridecanoyl-CoA; CDP-DG(a-13:0/i-20:0); CDP-DG(i-17:0/i-15:0); Coenzyme A; Cytidine monophosphate; Cytidine triphosphate; Dihydroxyacetone phosphate; Glycerol 3-phosphate; Hydrogen Ion; Isoeicosanoyl-CoA; LysoPA(a-13:0/0:0); NAD; NADH; PA(a-13:0/i-20:0); PG(16:0/16:0); PGP(a-13:0/i-20:0); Phosphate; Pyrophosphate; Water

Reactions among these elements:
1. Dihydroxyacetone phosphate + NADH => Glycerol 3-phosphate + NAD; catalyst: Glycerol-3-phosphate dehydrogenase [NAD(+)], cytoplasmic (GPD1)
2. Anteisotridecanoyl-CoA + Glycerol 3-phosphate => Coenzyme A + LysoPA(a-13:0/0:0); catalyst: Glycerol-3-phosphate acyltransferase (GPAM)
3. LysoPA(a-13:0/0:0) + Isoeicosanoyl-CoA => PA(a-13:0/i-20:0) + Coenzyme A; catalyst: 1-Acyl-sn-glycerol-3-phosphate acyltransferase epsilon (AGPAT5)
4. Cytidine triphosphate + PA(a-13:0/i-20:0) => Pyrophosphate + CDP-DG(a-13:0/i-20:0); catalyst: Phosphatidate cytidylyltransferase 2 (CDS2)
5. CDP-DG(a-13:0/i-20:0) + Glycerol 3-phosphate => PGP(a-13:0/i-20:0) + Cytidine monophosphate; catalyst: CDP-diacylglycerol--glycerol-3-phosphate 3-phosphatidyltransferase, mitochondrial (PGS1)

References:
PMID 16678169, PMID 21173190, PMID 22409430